PlantCoreMetabolism v2.0.0 (ljs1002/A-role-for-fermentation-in-aerobic-conditions-as-revealed-by-computational-analysis): photosynthesislightreactions
Organism: an organism or community that the file does not name
3 reactions.

- 2 PLASTOQUINONE [plastid] + 4 Photon [plastid] + 4 H+ [plastid] + 2 H2O [plastid] → 2 PLASTOQUINOL_1 [plastid] + 4 H+ [thylakoid] + OXYGEN-MOLECULE [plastid]. PSII-RXN:NIL (EC 1.10.3.-), no gene assigned.
- NADP + 2 Reduced_ferredoxins + H+ ⇌ NADPH + 2 Oxidized_ferredoxins in the plastid. 1.18.1.2-RXN:Ferredoxin--NADP(+) reductase, no gene assigned.
- Oxidized_ferredoxins + Photon + Plastocyanin_Reduced → Reduced_ferredoxins + Oxidized_Plastocyanins in the plastid. RXN-15479:NIL (EC 1.97.1.12), no gene assigned.